One subsystem of Path2Models BMID000000142335, a genome-scale metabolic model of Mycobacterium tuberculosis 7199-99: 19 reactions and 10 genes.
The model assigns no subsystems; reactions are grouped by the KEGG pathway of their KEGG reaction, so a group may be only a fragment of its pathway. Arrows are two-way because the pipeline did not curate directions.

reaction | equation | compartment | EC | gene rule | PMID
Succinate-semialdehyde:NADP+ oxidoreductase | 2 H(+) + succinate(2-) + NADPH ⇌ 4-oxobutanoate + H2O + NADP(+) | intracellular | 1.2.1.16, 1.2.1.79 | MT7199_0238 or MT7199_1754 | -
Succinate-semialdehyde:NAD+ oxidoreductase | 2 H(+) + NADH(2-) + succinate(2-) ⇌ 4-oxobutanoate + H2O + NAD(+) | intracellular | 1.2.1.16, 1.2.1.24 | MT7199_0238 or MT7199_1754 | -
3,4-dihydroxyphenylethyleneglycol:NAD+ oxidoreductase | 3,4-dihydroxyphenylethyleneglycol + NAD(+) ⇌ H(+) + NADH(2-) + 3,4-dihydroxymandelaldehyde | intracellular | 1.1.1.1 | MT7199_0782 or MT7199_1888 or MT7199_3120 | -
4-[(1R)-2-Amino-1-hydroxyethyl]-1,2-benzenediol:oxygen oxidoreductase(deaminating)(flavin-containing) | H(+) + H2O + dioxygen + noradrenaline ⇌ H(+) + NH4(+) + 3,4-dihydroxymandelaldehyde + hydrogen peroxide | intracellular | 1.4.3.4 | MT7199_3209 | -
4-[(1R)-1-Hydroxy-2-(methylamino)ethyl]-1,2-benzenediol:oxygen oxidoreductase(deaminating)(flavin-containing) | H2O + R-adrenaline + dioxygen ⇌ 3,4-dihydroxymandelaldehyde + hydrogen peroxide + methylammonium | intracellular | 1.4.3.4 | MT7199_3209 | -
L-Metanephrine:oxygen oxidoreductase (deaminating) (flavin-containing) | H(+) + H2O + dioxygen + Metanephrine ⇌ H(+) + 3-methoxy-4-hydroxyphenylglycolaldehyde + hydrogen peroxide + methylammonium | intracellular | 1.4.3.4 | MT7199_3209 | -
L-Normetanephrine:oxygen oxidoreductase (deaminating) (copper-containing) | H2O + dioxygen + L-Normetanephrine ⇌ NH4(+) + 3-methoxy-4-hydroxyphenylglycolaldehyde + hydrogen peroxide | intracellular | 1.4.3.4 | MT7199_3209 | -
4-(2-Aminoethyl)-1,2-benzenediol:oxygen oxidoreductase(deaminating)(flavin-containing) | H2O + dopamine + dioxygen ⇌ 3,4-dihydroxyphenylacetaldehyde + NH4(+) + hydrogen peroxide | intracellular | 1.4.3.21, 1.4.3.4, 1.4.3.6, 1.4.9.2 | MT7199_3209 | -
3-Methoxytyramine:oxygen oxidoreductase (deaminating) (copper-containing) | H2O + 3-methoxytyramine + dioxygen ⇌ NH4(+) + hydrogen peroxide + (4-hydroxy-3-methoxyphenyl)acetaldehyde | intracellular | 1.4.3.4 | MT7199_3209 | -
Tyramine:oxygen oxidoreductase(deaminating)(flavin-containing) | H2O + dioxygen + tyramine ⇌ NH4(+) + hydrogen peroxide + (4-hydroxyphenyl)acetaldehyde | intracellular | 1.4.3.21, 1.4.3.22, 1.4.3.4, 1.4.3.6, 1.4.9.2 | MT7199_3209 | -
L-Tyrosine:oxygen oxidoreductase (deaminating) | H(+) + H2O + dioxygen + L-tyrosine zwitterion ⇌ H(+) + NH4(+) + 3-(4-hydroxyphenyl)pyruvate + hydrogen peroxide | intracellular | 1.4.3.2 | MT7199_1620 or MT7199_2262 or MT7199_3841 | -
L-tyrosine:2-oxoglutarate aminotransferase | 2-oxoglutarate + L-tyrosine zwitterion ⇌ 3-(4-hydroxyphenyl)pyruvate + L-glutamate | intracellular | 2.6.1.1, 2.6.1.5, 2.6.1.57, 2.6.1.9 | MT7199_1620 or MT7199_2262 or MT7199_3841 | -
L-tyrosine:pyruvate aminotransferase | pyruvate + L-tyrosine zwitterion ⇌ 3-(4-hydroxyphenyl)pyruvate + L-alanine zwitterion | intracellular | 2.6.1.58 | MT7199_1620 or MT7199_2262 or MT7199_3841 | -
S-Adenosyl-L-methionine:catechol O-methyltransferase | 2 H(+) + S-adenosyl-L-homocysteine + L-Normetanephrine ⇌ H(+) + S-adenosyl-L-methionine + noradrenaline | intracellular | 2.1.1.6 | MT7199_1725 | -
S-Adenosyl-L-methionine:catechol O-methyltransferase | 2 H(+) + S-adenosyl-L-homocysteine + Metanephrine ⇌ H(+) + S-adenosyl-L-methionine + R-adrenaline | intracellular | 2.1.1.6 | MT7199_1725 | -
S-Adenosyl-L-methionine:catechol O-methyltransferase | 2 H(+) + S-adenosyl-L-homocysteine + vanillylmandelate ⇌ H(+) + S-adenosyl-L-methionine + 3,4-dihydroxymandelate | intracellular | 2.1.1.6 | MT7199_1725 | -
S-Adenosyl-L-methionine:catechol O-methyltransferase | H(+) + S-adenosyl-L-homocysteine + 3-methoxy-4-hydroxyphenylglycol ⇌ S-adenosyl-L-methionine + 3,4-dihydroxyphenylethyleneglycol | intracellular | 2.1.1.6 | MT7199_1725 | -
S-Adenosyl-L-methionine:catechol O-methyltransferase | H(+) + S-adenosyl-L-homocysteine + homovanillate ⇌ S-adenosyl-L-methionine + (3,4-dihydroxyphenyl)acetate | intracellular | 2.1.1.6 | MT7199_1725 | -
S-Adenosyl-L-methionine:catechol O-methyltransferase | H(+) + S-adenosyl-L-homocysteine + 3-methoxytyramine ⇌ S-adenosyl-L-methionine + dopamine | intracellular | 2.1.1.6 | MT7199_1725 | -

Genes: MT7199_0238, MT7199_1754, MT7199_3209, MT7199_1725, MT7199_0782, MT7199_1888, MT7199_3120, MT7199_1620, MT7199_2262, MT7199_3841

Subsystem: Tyrosine metabolism